One subsystem of Path2Models BMID000000141652, a genome-scale metabolic model of Nitrobacter hamburgensis (strain X14 / DSM 10229): 31 reactions and 35 genes.
The model assigns no subsystems; reactions are grouped by the KEGG pathway of their KEGG reaction, so a group may be only a fragment of its pathway. Arrows are two-way because the pipeline did not curate directions.

1. L-serine hydro-lyase [adding 1-C-(indol-3-yl)glycerol 3-phosphate; L-tryptophan and glyceraldehyde-3-phosphate-forming], EC 4.2.1.20
   H2O + D-glyceraldehyde 3-phosphate + L-tryptophan zwitterion <=> L-serine + (1S,2R)-1-C-(indol-3-yl)glycerol 3-phosphate(2-)  (intracellular)
   Genes: Nham_0062 or Nham_0063 or MetaCyc_GHP7_62_MONOMER or MetaCyc_GHP7_63_MONOMER

2. (1S,2R)-1-C-(indol-3-yl)glycerol 3-phosphate D-glyceraldehyde-3-phosphate-lyase, EC 4.1.2.8, 4.2.1.20
   indole + D-glyceraldehyde 3-phosphate <=> (1S,2R)-1-C-(indol-3-yl)glycerol 3-phosphate(2-)  (intracellular)
   Genes: Nham_0062 or MetaCyc_GHP7_62_MONOMER or MetaCyc_GHP7_63_MONOMER

3. 1-(2-Carboxyphenylamino)-1-deoxy-D-ribulose-5-phosphate carboxy-lyase(cyclizing), EC 4.1.1.48
   H(+) + 1-(2-carboxylatophenylamino)-1-deoxy-D-ribulose 5-phosphate(3-) <=> CO(2) + H2O + (1S,2R)-1-C-(indol-3-yl)glycerol 3-phosphate(2-)  (intracellular)
   Genes: Nham_1733 or MetaCyc_GHP7_1760_MONOMER

4. prephenate hydro-lyase (decarboxylating; phenylpyruvate-forming), EC 1.3.1.12, 4.2.1.51, 4.2.1.91
   H(+) + prephenate <=> CO(2) + H2O + keto-phenylpyruvate  (intracellular)
   Genes: Nham_0365 or MetaCyc_GHP7_371_MONOMER

5. L-arogenate hydro-lyase (decarboxylating; L-phenylalanine-forming), EC 4.2.1.51, 4.2.1.91
   H(+) + L-arogenate(1-) <=> CO(2) + H2O + L-phenylalanine  (intracellular)
   Genes: Nham_0365

6. Prephenate:NAD+ oxidoreductase(decarboxylating), EC 1.3.1.12, 1.3.1.43, 1.3.1.52
   prephenate + NAD(+) <=> NADH(2-) + CO(2) + 3-(4-hydroxyphenyl)pyruvate  (intracellular)
   Genes: Nham_0673 or MetaCyc_GHP7_690_MONOMER

7. L-tyrosine:2-oxoglutarate aminotransferase, EC 2.6.1.1, 2.6.1.5, 2.6.1.57, 2.6.1.9
   2-oxoglutarate + L-tyrosine zwitterion <=> 3-(4-hydroxyphenyl)pyruvate + L-glutamate  (intracellular)
   Genes: Nham_1103 or Nham_0674

8. Prephenate:NADP+ oxidoreductase(decarboxylating), EC 1.3.1.13, 1.3.1.43
   CO(2) + 3-(4-hydroxyphenyl)pyruvate + NADPH <=> NADP(+) + prephenate  (intracellular)
   Genes: Nham_0673

9. Shikimate:NADP+ 3-oxidoreductase, EC 1.1.1.25, 1.1.1.282
   H(+) + NADPH + 3-Dehydroshikimate <=> NADP(+) + shikimate  (intracellular)
   Genes: Nham_1109 or MetaCyc_GHP7_1128_MONOMER

10. L-arogenate:NADP+ oxidoreductase, EC 1.3.1.43, 1.3.1.78, 1.3.1.79
   CO(2) + NADPH + L-tyrosine zwitterion <=> NADP(+) + L-arogenate(1-)  (intracellular)
   Genes: Nham_0673

11. L-arogenate:NAD+ oxidoreductase, EC 1.3.1.43, 1.3.1.79
   NADH(2-) + CO(2) + L-tyrosine zwitterion <=> L-arogenate(1-) + NAD(+)  (intracellular)
   Genes: Nham_0673

12. L-phenylalanine:NAD+ oxidoreductase (deaminating), EC 1.4.1.20, 1.4.1.9
   H2O + NAD(+) + L-phenylalanine <=> H(+) + NADH(2-) + NH4(+) + keto-phenylpyruvate  (intracellular)
   Genes: Nham_0674 or Nham_1103

13. shikimate:NAD+ 3-oxidoreductase, EC 1.1.1.-, 1.1.1.25, 1.1.1.282
   H(+) + NADH(2-) + 3-Dehydroshikimate <=> shikimate + NAD(+)  (intracellular)
   Genes: Nham_1109

14. ATP:shikimate 3-phosphotransferase, EC 2.7.1.71
   H(+) + 3-phosphoshikimate + ADP <=> ATP + shikimate  (intracellular)
   Genes: Nham_0490 or MetaCyc_GHP7_497_MONOMER

15. Shikimate:pyrroloquinoline-quinone 3-oxidoreductase, EC 1.1.5.8, 1.1.99.25
   3-Dehydroshikimate + pyrroloquinoline quinol(3-) <=> pyrroloquinoline quinone + shikimate  (intracellular)
   Genes: Nham_1109

16. chorismate pyruvate-lyase (amino-accepting; anthranilate-forming), EC 4.1.3.27
   H(+) + anthranilate + H2O + pyruvate <=> NH4(+) + chorismate(2-)  (intracellular)
   Genes: Nham_3238

17. 5-O-(1-Carboxyvinyl)-3-phosphoshikimate phosphate-lyase (chorismate-forming), EC 4.2.3.5
   chorismate(2-) + phosphate <=> 5-O-(1-carboxylatovinyl)-3-phosphonatoshikimate  (intracellular)
   Genes: Nham_0770 or MetaCyc_GHP7_788_MONOMER

18. Phosphoenolpyruvate:3-phosphoshikimate 5-O-(1-carboxyvinyl)-transferase, EC 2.5.1.19
   3-phosphoshikimate + phosphoenolpyruvate <=> 5-O-(1-carboxylatovinyl)-3-phosphonatoshikimate + phosphate  (intracellular)
   Genes: Nham_0165 or MetaCyc_GHP7_166_MONOMER

19. Chorismate pyruvate-lyase (amino-accepting), EC 4.1.3.27
   H(+) + anthranilate + pyruvate + L-glutamate <=> chorismate(2-) + L-glutamine zwitterion  (intracellular)
   Genes: Nham_3238 or MetaCyc_GHP7_3289_MONOMER

20. Chorismate pyruvatemutase, EC 5.4.99.5
   chorismate(2-) <=> prephenate  (intracellular)
   Genes: MetaCyc_GHP7_690_MONOMER

21. L-Phenylalanine:oxygen oxidoreductase (deaminating), EC 1.4.3.2
   H2O + dioxygen + L-phenylalanine <=> NH4(+) + keto-phenylpyruvate + hydrogen peroxide  (intracellular)
   Genes: Nham_0674 or Nham_1103

22. L-Tyrosine:oxygen oxidoreductase (deaminating), EC 1.4.3.2
   H(+) + H2O + dioxygen + L-tyrosine zwitterion <=> H(+) + NH4(+) + 3-(4-hydroxyphenyl)pyruvate + hydrogen peroxide  (intracellular)
   Genes: Nham_0674 or Nham_1103

23. L-tyrosine:pyruvate aminotransferase, EC 2.6.1.58
   pyruvate + L-tyrosine zwitterion <=> 3-(4-hydroxyphenyl)pyruvate + L-alanine zwitterion  (intracellular)
   Genes: Nham_0674 or Nham_1103

24. L-phenylalanine:pyruvate aminotransferase, EC 2.6.1.58
   pyruvate + L-phenylalanine <=> keto-phenylpyruvate + L-alanine zwitterion  (intracellular)
   Genes: Nham_0674 or Nham_1103

25. L-Phenylalanine:2-oxoglutarate aminotransferase, EC 2.6.1.1, 2.6.1.24, 2.6.1.42, 2.6.1.5, 2.6.1.57, 2.6.1.58, 2.6.1.60, 2.6.1.7, 2.6.1.9
   2-oxoglutarate + L-phenylalanine <=> keto-phenylpyruvate + L-glutamate  (intracellular)
   Genes: Nham_0674 or Nham_1103 or MetaCyc_GHP7_1122_MONOMER

26. L-serine hydro-lyase (adding indole; L-tryptophan-forming), EC 4.2.1.122, 4.2.1.20
   H2O + L-tryptophan zwitterion <=> indole + L-serine  (intracellular)
   Genes: Nham_0063 or Nham_0062 or MetaCyc_GHP7_62_MONOMER or MetaCyc_GHP7_63_MONOMER

27. Phosphoenolpyruvate:D-erythrose-4-phosphate C-(1-carboxyvinyl)transferase (phosphate hydrolysing, 2-carboxy-2-oxoethyl-forming), EC 2.5.1.54, 4.1.2.15
   H2O + D-erythrose 4-phosphate(2-) + phosphoenolpyruvate <=> 7-phospho-2-dehydro-3-deoxy-D-arabino-heptonate + phosphate  (intracellular)
   Genes: Nham_1483 or MetaCyc_GHP7_1504_MONOMER

28. 2-Dehydro-3-deoxy-D-arabino-heptonate 7-phosphate phosphate-lyase (cyclyzing), EC 4.2.3.4, 4.6.1.3
   (-)-3-dehydroquinate + phosphate <=> 7-phospho-2-dehydro-3-deoxy-D-arabino-heptonate  (intracellular)
   Genes: Nham_0491 or Nham_0984 or MetaCyc_GHP7_498_MONOMER or MetaCyc_GHP7_1003_MONOMER

29. N-(5-Phospho-D-ribosyl)anthranilate:pyrophosphate phosphoribosyl-transferase, EC 2.4.2.18
   anthranilate + 5-phosphoribosyl diphosphate <=> diphosphate(3-) + N-(5-phosphonato-beta-D-ribosyl)anthranilate  (intracellular)
   Genes: Nham_1734 or MetaCyc_GHP7_1761_MONOMER

30. N-(5-Phospho-beta-D-ribosyl)anthranilate ketol-isomerase, EC 5.3.1.24
   N-(5-phosphonato-beta-D-ribosyl)anthranilate <=> 1-(2-carboxylatophenylamino)-1-deoxy-D-ribulose 5-phosphate(3-)  (intracellular)
   Genes: Nham_0064 or MetaCyc_GHP7_64_MONOMER

31. 3-Dehydroquinate hydro-lyase, EC 4.2.1.10
   H2O + 3-Dehydroshikimate <=> (-)-3-dehydroquinate  (intracellular)
   Genes: Nham_2187 or MetaCyc_GHP7_2223_MONOMER

Genes: Nham_0062, Nham_0063, MetaCyc_GHP7_62_MONOMER, MetaCyc_GHP7_63_MONOMER, Nham_1103, Nham_0674, MetaCyc_GHP7_1122_MONOMER, Nham_1483, MetaCyc_GHP7_1504_MONOMER, Nham_0770, MetaCyc_GHP7_788_MONOMER, Nham_1733, MetaCyc_GHP7_1760_MONOMER, Nham_0064, MetaCyc_GHP7_64_MONOMER, Nham_1734, MetaCyc_GHP7_1761_MONOMER, Nham_3238, MetaCyc_GHP7_3289_MONOMER, Nham_0365, MetaCyc_GHP7_371_MONOMER, Nham_0673, MetaCyc_GHP7_690_MONOMER, Nham_0165, MetaCyc_GHP7_166_MONOMER, Nham_0490, MetaCyc_GHP7_497_MONOMER, Nham_1109, MetaCyc_GHP7_1128_MONOMER, Nham_2187, MetaCyc_GHP7_2223_MONOMER, Nham_0491, Nham_0984, MetaCyc_GHP7_498_MONOMER, MetaCyc_GHP7_1003_MONOMER

Subsystem: Phenylalanine, tyrosine and tryptophan biosynthesis